Pyruvate metabolism in Burkholderia gladioli
Subsystem of Burkholderia.gladioli_14_model (LanCong07/maize), a genome-scale metabolic model of Burkholderia gladioli. It holds 9 reactions and 3 genes.
The model file names no subsystems; reactions are grouped by the subsystem or pathway that their identifiers have in BiGG, VMH, KEGG or MetaCyc, so a group may be only a fragment of its pathway.

- Hydroxy ethyl Thiamin diphosphate + Lipoamide <=> S-Acetyldihydrolipoamide + Thiamine diphosphate in the cytosol. 2-alpha-Hydroxyethylthiamine diphosphate lipoamide, encoded by bin3_fa_8.
- Acetol cytosol + H+ + NADPH => (S)-Propane-1,2-diol + NADP+ in the cytosol. Aldose reductase (acetol), no gene assigned.
- L-Lactate + O2 => Acetate + CO2 + H2O in the cytosol. LO (EC 1.13.12.4), no gene assigned.
- Acetate + ATP <=> Acetyl-adenylate + Diphosphate in the cytosol. AADb, no gene assigned.
- Acetyl-adenylate + CoA <=> Acetyl-CoA + AMP in the cytosol. AADa, no gene assigned.
- Acetyl-CoA + Phosphate <=> Acetyl phosphate + CoA in the cytosol. Phosphotransacetylase (EC 2.3.1.8), encoded by bin3_fa_56.
- Acetate + Succinyl-CoA <=> Acetyl-CoA + Succinate in the cytosol. Succinyl-CoA:acetate CoA transferase (EC 2.8.3.18), no gene assigned.
- Acetate + ATP + CoA => Acetyl-CoA + AMP + Diphosphate in the cytosol. Acetyl-CoA synthetase (EC 6.2.1.1), encoded by bin3_fa_55.
- H+ + O2 + Phosphate + Pyruvate => Acetyl phosphate + CO2 + Hydrogen peroxide in the cytosol. Pyruvate oxidase, no gene assigned.

Genes: bin3_fa_8, bin3_fa_55, bin3_fa_56